De Novo Triacylglycerol Biosynthesis TG(i-20:0/17:0/i-12:0) (SMP0040029, PW040933)

Organism: Homo sapiens
Category: Metabolic

Description
A triglyceride (TG, triacylglycerol, TAG, or triacylglyceride) is an ester derived from glycerol and three fatty acids. Triglycerides are the main constituents of body fat in humans and other animals, as well as vegetable fat. They are also present in the blood to enable the bidirectional transference of adipose fat and blood glucose from the liver, and are a major component of human skin oils. (Wikipedia) De novo biosynthesis of triglycerides is also known as the phosphatidic acid pathway, and it is mainly associated with the liver and adipose tissue. All membrane-localized enzymes are coloured dark green in the image. First, dihydroxyacetone phosphate (or glycerone phosphate) from glycolysis is used by the cytosolic enzyme glycerol-3-phosphate dehydrogenase [NAD(+)] to synthesize sn-glycerol 3-phosphate. Second, the mitochondrial outer membrane enzyme glycerol-3-phosphate acyltransferase esterifies an acyl-group to the sn-1 position of sn-glycerol 3-phosphate to form 1-acyl-sn-glycerol 3-phosphate (lysophosphatidic acid or LPA). The next three steps are localized to the endoplasmic reticulum membrane. The enzyme 1-acyl-sn-glycerol-3-phosphate acyltransferase converts LPA into phosphatidic acid (1,2-diacyl-sn-glycerol 3-phosphate) by esterifying an acyl-group to the sn-2 position of the glycerol backbone. Next, magnesium-dependent phosphatidate phosphatase catalyzes the conversion of phosphatidic acid into diacylglycerol. Last, the enzyme diacylglycerol O-acyltransferase synthesizes triacylglycerol from diacylglycerol and a fatty acyl-CoA.

Steps
1. NADH + Dihydroxyacetone phosphate + Hydrogen Ion => NAD + Glycerol 3-phosphate; catalyst: Glycerol-3-phosphate dehydrogenase [NAD(+)], cytoplasmic (GPD1)
2. Isoeicosanoyl-CoA + Glycerol 3-phosphate => Coenzyme A + LPA(i-20:0/0:0); catalyst: Glycerol-3-phosphate acyltransferase 1, mitochondrial (GPAM)
3. Heptadecanoyl-CoA + LPA(i-20:0/0:0) => Coenzyme A + PA(i-20:0/17:0); catalyst: 1-acyl-sn-glycerol-3-phosphate acyltransferase alpha (AGPAT1)
4. Water + PA(i-20:0/17:0) => DG(i-20:0/17:0/0:0) + Phosphate; catalyst: Phosphatidate phosphatase LPIN1 (LPIN1)
5. Isododecanoyl-CoA + DG(i-20:0/17:0/0:0) => Coenzyme A + TG(i-20:0/17:0/i-12:0); catalyst: Diacylglycerol O-acyltransferase 1 (DGAT1)

Linked pathways
Glycolysis via Dihydroxyacetone phosphate

Proteins
Glycerol-3-phosphate acyltransferase 1, mitochondrial (GPAM, Q9HCL2); Glycerol-3-phosphate dehydrogenase [NAD(+)], cytoplasmic (GPD1, P21695); 1-acyl-sn-glycerol-3-phosphate acyltransferase alpha (AGPAT1, Q99943); Diacylglycerol O-acyltransferase 1 (DGAT1, O75907); Phosphatidate phosphatase LPIN1 (LPIN1, Q14693)

Metabolites
Coenzyme A; DG(i-20:0/17:0/0:0); Dihydroxyacetone phosphate; Glycerol 3-phosphate; Heptadecanoyl-CoA; Hydrogen Ion; Isododecanoyl-CoA; Isoeicosanoyl-CoA; LPA(i-20:0/0:0); NAD; NADH; PA(i-20:0/17:0); Phosphate; TG(i-20:0/17:0/i-12:0); Water

References
PMID 18238778, PMID 21873652, PMID 16214399, PMID 8944226, PMID 24549054, PMID 7772607, PMID 14702039, PMID 17974005